One subsystem of AGORA2 Escherichia coli 90 0039, a genome-scale metabolic model of Escherichia coli 90 0039, version 2.01: 4 reactions and 7 genes.

- (R)-5-Diphosphomevalonate + ATP -> ADP + CO2 + Isopentenyl diphosphate + phosphate in the cytosol. Diphosphomevalonate Decarboxylase, Cytosol, encoded by WP_000137640.1. MetaNetX MNXR68753.
- Isopentenyl diphosphate <-> Dimethylallyl diphosphate in the cytosol. Isopentenyl-Diphosphate D-Isomerase (EC 5.3.3.2), encoded by BC82_RS08615 or WP_001192814.1. Rhea 23287; KEGG R01123; MetaNetX MNXR100796.
- Farnesyl diphosphate <-> alpha-Farnesene + Diphosphate in the cytosol. (2E,6E)-farnesyl-diphosphate diphosphate-lyase(alpha-farnesene-forming), encoded by BC82_RS11400 or WP_001297933.1.
- ATP + (R)-mevalonate -> (R)-5-phosphonatomevalonate(3-) + ADP + H+ in the cytosol. Mevalonate Kinase (ATP) Cytosol, encoded by WP_001219315.1 or BC82_RS11265. MetaNetX MNXR3507.

Genes: WP_000137640.1, BC82_RS11400, WP_001297933.1, BC82_RS08615, WP_001192814.1, WP_001219315.1, BC82_RS11265

Subsystem: Squalene and cholesterol synthesis